One subsystem of Path2Models BMID000000140533, a genome-scale metabolic model of Pyrococcus sp. (strain NA2): 4 reactions and 3 genes.
The model assigns no subsystems; reactions are grouped by the KEGG pathway of their KEGG reaction, so a group may be only a fragment of its pathway. Arrows are two-way because the pipeline did not curate directions.

reaction | equation | compartment | EC | gene rule | PMID
3,4-Dihydroxy-L-phenylalanine carboxy-lyase | H(+) + L-dopa zwitterion <=> CO(2) + dopamine | intracellular | 4.1.1.25, 4.1.1.28 | mfnA [PNA2_1618] | -
L-tyrosine carboxy-lyase (tyramine-forming) | H(+) + L-tyrosine zwitterion <=> CO(2) + tyramine | intracellular | 4.1.1.25, 4.1.1.28 | mfnA [PNA2_1618] | -
L-tyrosine:2-oxoglutarate aminotransferase | 2-oxoglutarate + L-tyrosine zwitterion <=> 3-(4-hydroxyphenyl)pyruvate + L-glutamate | intracellular | 2.6.1.1, 2.6.1.5, 2.6.1.57, 2.6.1.9 | PNA2_RS07165 [PNA2_1412] or PNA2_RS05080 [PNA2_0999] | -
L-Tyrosine:oxygen oxidoreductase (deaminating) | H(+) + H2O + dioxygen + L-tyrosine zwitterion <=> H(+) + NH4(+) + 3-(4-hydroxyphenyl)pyruvate + hydrogen peroxide | intracellular | 1.4.3.2 | PNA2_RS05080 [PNA2_0999] or PNA2_RS07165 [PNA2_1412] | -

Genes: mfnA, PNA2_RS07165, PNA2_RS05080

Subsystem: Isoquinoline alkaloid biosynthesis